Pathway: Microbial metabolism in diverse environments - Cinclus cinclus (white-throated dipper)
KEGG pathway ccic01120
Organism: Cinclus cinclus (white-throated dipper) (Eukaryotes > Animals > Birds > Passeriformes)
Genes are placed on KEGG's reference pathway by orthology. The organism may not use every step.
Only part of this genome's gene assignments is listed here.
Class: Pathway map

## Pentose phosphate pathway (Pentose phosphate cycle) (module M00004, complete in this genome)
1. beta-D-Glucose 6-phosphate <=> D-Glucono-1,5-lactone 6-phosphate. beta-D-Glucose 6-phosphate + NADP+ <=> D-Glucono-1,5-lactone 6-phosphate + NADPH + H+ (R02736, EC 1.1.1.363, 1.1.1.49). Catalysed by glucose-6-phosphate 1-dehydrogenase: G6PD (134055554). Alternatively: beta-D-Glucose 6-phosphate + NAD+ <=> D-Glucono-1,5-lactone 6-phosphate + NADH + H+ (R10907, EC 1.1.1.363). Catalysed by glucose-6-phosphate 1-dehydrogenase: G6PD.
2. D-Glucono-1,5-lactone 6-phosphate <=> 6-Phospho-D-gluconate. D-Glucono-1,5-lactone 6-phosphate + H2O <=> 6-Phospho-D-gluconate (R02035, EC 3.1.1.31). Catalysed by 6-phosphogluconolactonase: PGLS (134055501).
3. 6-Phospho-D-gluconate <=> D-Ribulose 5-phosphate. 6-Phospho-D-gluconate + NADP+ <=> D-Ribulose 5-phosphate + CO2 + NADPH + H+ (R01528, EC 1.1.1.44). Catalysed by 6-phosphogluconate dehydrogenase: PGD (134052934). Alternatively: 6-Phospho-D-gluconate + NAD+ <=> D-Ribulose 5-phosphate + CO2 + NADH + H+ (R10221, EC 1.1.1.343). Catalysed by 6-phosphogluconate dehydrogenase: PGD.
4. D-Ribulose 5-phosphate <=> D-Xylulose 5-phosphate (R01529, EC 5.1.3.1). Catalysed by ribulose-phosphate 3-epimerase: RPE (134052363).
5. From the product of step 3: D-Ribulose 5-phosphate <=> D-Ribose 5-phosphate. D-Ribose 5-phosphate <=> D-Ribulose 5-phosphate (R01056, EC 5.3.1.6). Catalysed by ribose 5-phosphate isomerase A: RPIA (134044191).
6. D-Ribose 5-phosphate + D-Xylulose 5-phosphate <=> Sedoheptulose 7-phosphate + D-Glyceraldehyde 3-phosphate. Sedoheptulose 7-phosphate + D-Glyceraldehyde 3-phosphate <=> D-Ribose 5-phosphate + D-Xylulose 5-phosphate (R01641, EC 2.2.1.1). Catalysed by transketolase: TKT (134048866).
7. Sedoheptulose 7-phosphate + D-Glyceraldehyde 3-phosphate <=> D-Erythrose 4-phosphate + D-Fructose 6-phosphate (R08575, EC 2.2.1.2). Catalysed by transaldolase: TALDO1 (134044904).
8. D-Erythrose 4-phosphate + D-Xylulose 5-phosphate <=> D-Fructose 6-phosphate + D-Glyceraldehyde 3-phosphate. D-Fructose 6-phosphate + D-Glyceraldehyde 3-phosphate <=> D-Erythrose 4-phosphate + D-Xylulose 5-phosphate (R01067, EC 2.2.1.1). Catalysed by transketolase: TKT.
9. D-Fructose 6-phosphate <=> alpha-D-Glucose 6-phosphate. alpha-D-Glucose 6-phosphate <=> D-Fructose 6-phosphate (R13199, EC 5.3.1.9). Catalysed by glucose-6-phosphate isomerase: GPI (134048229).
10. alpha-D-Glucose 6-phosphate <=> beta-D-Glucose 6-phosphate (R02739, EC 5.3.1.9). Catalysed by glucose-6-phosphate isomerase: GPI.

## Reductive pentose phosphate cycle (Calvin cycle) (module M00165, partly present)
1. CO2 + D-Ribulose 1,5-bisphosphate <=> 3-Phospho-D-glycerate. Reaction R00024.
2. 3-Phospho-D-glycerate <=> 3-Phospho-D-glyceroyl phosphate. ATP + 3-Phospho-D-glycerate <=> ADP + 3-Phospho-D-glyceroyl phosphate (R01512, EC 2.7.2.3). Catalysed by phosphoglycerate kinase: PGK1 (134049974).
3. 3-Phospho-D-glyceroyl phosphate <=> D-Glyceraldehyde 3-phosphate. D-Glyceraldehyde 3-phosphate + Orthophosphate + NAD+ <=> 3-Phospho-D-glyceroyl phosphate + NADH + H+ (R01061, EC 1.2.1.12). Catalysed by glyceraldehyde 3-phosphate dehydrogenase (phosphorylating): GAPDH (134056494).
4. D-Glyceraldehyde 3-phosphate <=> Glycerone phosphate (R01015, EC 5.3.1.1). Catalysed by triosephosphate isomerase (TIM): TPI1 (134058289).
5. D-Glyceraldehyde 3-phosphate + Glycerone phosphate <=> D-Fructose 1,6-bisphosphate. D-Fructose 1,6-bisphosphate <=> Glycerone phosphate + D-Glyceraldehyde 3-phosphate (R01068, EC 4.1.2.13). Catalysed by fructose-bisphosphate aldolase, class I: ALDOC (134052570), 134056501.
6. D-Fructose 1,6-bisphosphate <=> D-Fructose 6-phosphate. D-Fructose 1,6-bisphosphate + H2O <=> D-Fructose 6-phosphate + Orthophosphate (R00762, EC 3.1.3.11). Catalysed by fructose-1,6-bisphosphatase I: 134056432, 134056467.
7. D-Fructose 6-phosphate + D-Glyceraldehyde 3-phosphate <=> D-Erythrose 4-phosphate + D-Xylulose 5-phosphate. Reaction R01067 (TKT), as in step 8 of module M00004.
8. D-Erythrose 4-phosphate + Glycerone phosphate <=> Sedoheptulose 1,7-bisphosphate. Sedoheptulose 1,7-bisphosphate <=> Glycerone phosphate + D-Erythrose 4-phosphate (R01829, EC 4.1.2.13). Catalysed by fructose-bisphosphate aldolase, class I: ALDOC, 134056501.
9. From the product of step 7: D-Erythrose 4-phosphate + D-Fructose 6-phosphate <=> Sedoheptulose 7-phosphate + D-Glyceraldehyde 3-phosphate. Reaction R08575 (TALDO1), as in step 7 of module M00004.
10. From the product of step 8: Sedoheptulose 1,7-bisphosphate <=> Sedoheptulose 7-phosphate. Reaction R01845.
11. Sedoheptulose 7-phosphate + D-Glyceraldehyde 3-phosphate <=> D-Ribose 5-phosphate + D-Xylulose 5-phosphate. Reaction R01641 (TKT), as in step 6 of module M00004.
12. D-Ribose 5-phosphate <=> D-Ribulose 5-phosphate. Reaction R01056 (RPIA), as in step 5 of module M00004.
13. From the product of step 11: D-Xylulose 5-phosphate <=> D-Ribulose 5-phosphate. Reaction R01529 (RPE), as in step 4 of module M00004.
14. D-Ribulose 5-phosphate <=> D-Ribulose 1,5-bisphosphate. Reaction R01523.

## Further reactions
* Acetyl-CoA <=> Malonyl-CoA. ATP + Acetyl-CoA + HCO3- <=> ADP + Orthophosphate + Malonyl-CoA (R00742, EC 6.4.1.2). Catalysed by acetyl-CoA carboxylase / biotin carboxylase 2: ACACB (134051117); acetyl-CoA carboxylase / biotin carboxylase 1: ACACA (134052701).
* 3-Hydroxypropionyl-CoA <=> Propenoyl-CoA. 3-Hydroxypropionyl-CoA <=> Propenoyl-CoA + H2O (R03045, EC 4.2.1.17). Catalysed by enoyl-CoA hydratase: ECHS1 (134046204); enoyl-CoA hydratase / 3-hydroxyacyl-CoA dehydrogenase / 3,2-trans-enoyl-CoA isomerase: EHHADH (134047852); enoyl-CoA hydratase / long-chain 3-hydroxyacyl-CoA dehydrogenase: HADHA (134041536).
* Propanoyl-CoA <=> (S)-Methylmalonyl-CoA. ATP + Propanoyl-CoA + HCO3- <=> ADP + Orthophosphate + (S)-Methylmalonyl-CoA (R01859, EC 6.4.1.3). Catalysed by propionyl-CoA carboxylase alpha subunit: PCCA (134057848); propionyl-CoA carboxylase beta subunit: PCCB (134047802).
* (S)-Methylmalonyl-CoA <=> (R)-Methylmalonyl-CoA. (R)-Methylmalonyl-CoA <=> (S)-Methylmalonyl-CoA (R02765, EC 5.1.99.1). Catalysed by methylmalonyl-CoA/ethylmalonyl-CoA epimerase: MCEE (134049226).
* (R)-Methylmalonyl-CoA <=> Succinyl-CoA (R00833, EC 5.4.99.2). Catalysed by methylmalonyl-CoA mutase: MMUT (134042379).
* Succinate <=> Fumarate. Quinone + Succinate <=> Hydroquinone + Fumarate (R02164, EC 1.3.5.1). Catalysed by succinate dehydrogenase (ubiquinone) flavoprotein subunit: SDHA (134057784); succinate dehydrogenase (ubiquinone) iron-sulfur subunit: SDHB (134052874); succinate dehydrogenase (ubiquinone) cytochrome b560 subunit: SDHC (134055244).
* Fumarate <=> (S)-Malate. (S)-Malate <=> Fumarate + H2O (R01082, EC 4.2.1.2). Catalysed by fumarate hydratase, class II: FH (134048430).
* Crotonoyl-CoA <=> (S)-3-Hydroxybutanoyl-CoA. (S)-3-Hydroxybutanoyl-CoA <=> Crotonoyl-CoA + H2O (R03026, EC 4.2.1.17). Catalysed by enoyl-CoA hydratase: ECHS1; enoyl-CoA hydratase / 3-hydroxyacyl-CoA dehydrogenase / 3,2-trans-enoyl-CoA isomerase: EHHADH; enoyl-CoA hydratase / long-chain 3-hydroxyacyl-CoA dehydrogenase: HADHA.
* (S)-3-Hydroxybutanoyl-CoA <=> Acetoacetyl-CoA. (S)-3-Hydroxybutanoyl-CoA + NAD+ <=> Acetoacetyl-CoA + NADH + H+ (R01975, EC 1.1.1.35). Catalysed by 3-hydroxyacyl-CoA dehydrogenase: HADH (134044535); enoyl-CoA hydratase / 3-hydroxyacyl-CoA dehydrogenase / 3,2-trans-enoyl-CoA isomerase: EHHADH.
* Acetoacetyl-CoA <=> Acetyl-CoA. 2 Acetyl-CoA <=> CoA + Acetoacetyl-CoA (R00238, EC 2.3.1.9). Catalysed by acetyl-CoA C-acetyltransferase: ACAT2 (134041841), ACAT1 (134057665).
* Oxaloacetate <=> (S)-Malate. (S)-Malate + NAD+ <=> Oxaloacetate + NADH + H+ (R00342, EC 1.1.1.37). Catalysed by malate dehydrogenase: MDH1 (134042291); malate dehydrogenase: MDH2 (134052484).
* 2-Oxoglutarate <=> Isocitrate. Isocitrate + NADP+ <=> 2-Oxoglutarate + CO2 + NADPH + H+ (R00267, EC 1.1.1.42). Catalysed by isocitrate dehydrogenase: IDH1 (134047265), IDH2 (134049133).
* Isocitrate <=> cis-Aconitate. Isocitrate <=> cis-Aconitate + H2O (R01900, EC 4.2.1.3). Catalysed by aconitate hydratase: ACO2 (134043637), ACO1 (134056250).
* cis-Aconitate <=> Citrate. Citrate <=> cis-Aconitate + H2O (R01325, EC 4.2.1.3). Catalysed by aconitate hydratase: ACO2, ACO1.
* Citrate <=> Acetyl-CoA. ATP + Citrate + CoA <=> ADP + Orthophosphate + Acetyl-CoA + Oxaloacetate (R00352, EC 2.3.3.8). Catalysed by ATP citrate (pro-S)-lyase: ACLY (134053051).
* (2S)-Ethylmalonyl-CoA <=> (2R)-Ethylmalonyl-CoA (R09979, EC 5.1.99.1). Catalysed by methylmalonyl-CoA/ethylmalonyl-CoA epimerase: MCEE.
* Oxaloacetate + Acetyl-CoA <=> Citrate. Citrate + CoA <=> Acetyl-CoA + H2O + Oxaloacetate (R00351, EC 2.3.3.1). Catalysed by citrate synthase: CS (134054911).
* Isocitrate <=> Oxalosuccinate. Isocitrate + NADP+ <=> Oxalosuccinate + NADPH + H+ (R01899, EC 1.1.1.42). Catalysed by isocitrate dehydrogenase: IDH1, IDH2.
* Oxalosuccinate <=> 2-Oxoglutarate. Oxalosuccinate <=> 2-Oxoglutarate + CO2 (R00268, EC 1.1.1.42). Catalysed by isocitrate dehydrogenase: IDH1, IDH2.
* 2-Oxoglutarate <=> L-Glutamate. L-Glutamate + NADP+ + H2O <=> 2-Oxoglutarate + Ammonia + NADPH + H+ (R00248, EC 1.4.1.3). Catalysed by glutamate dehydrogenase (NAD(P)+): GLUD1 (134045960).
* Glutaryl-CoA <=> Crotonoyl-CoA. Glutaryl-CoA + Electron-transferring flavoprotein <=> Crotonoyl-CoA + Reduced electron-transferring flavoprotein + CO2 (R02488, EC 1.3.8.6). Catalysed by glutaryl-CoA dehydrogenase: GCDH (134055405).
* L-2-Aminoadipate <=> 2-Oxoadipate. L-2-Aminoadipate + 2-Oxoglutarate <=> 2-Oxoadipate + L-Glutamate (R01939, EC 2.6.1.39). Catalysed by kynurenine/2-aminoadipate aminotransferase: AADAT (134044403).
* Glycine <=> L-Serine. 5,10-Methylenetetrahydrofolate + Glycine + H2O <=> Tetrahydrofolate + L-Serine (R00945, EC 2.1.2.1). Catalysed by glycine hydroxymethyltransferase: SHMT1 (134050396), SHMT2 (134054912).
* L-Serine <=> Hydroxypyruvate. L-Serine + Glyoxylate <=> Hydroxypyruvate + Glycine (R00588, EC 2.6.1.45). Catalysed by alanine-glyoxylate transaminase / serine-glyoxylate transaminase / serine-pyruvate transaminase: AGXT (134047748).
* Hydroxypyruvate <=> D-Glycerate. D-Glycerate + NAD+ <=> Hydroxypyruvate + NADH + H+ (R01388, EC 1.1.1.81). Catalysed by glyoxylate/hydroxypyruvate reductase: GRHPR (134056635).
* D-Glycerate <=> 2-Phospho-D-glycerate. D-Glycerate + ATP <=> 2-Phospho-D-glycerate + ADP (R08572, EC 2.7.1.165). Catalysed by glycerate 2-kinase: GLYCTK (134048689).
* 2-Phospho-D-glycerate <=> Phosphoenolpyruvate. 2-Phospho-D-glycerate <=> Phosphoenolpyruvate + H2O (R00658, EC 4.2.1.11). Catalysed by enolase 1/2/3: ENO1 (134052754), ENO2 (134056666).
* 5-Carboxy-2-pentenoyl-CoA <=> (3S)-3-Hydroxyadipyl-CoA. 5-Carboxy-2-pentenoyl-CoA + H2O <=> (3S)-3-Hydroxyadipyl-CoA (R06942, EC 4.2.1.17). Catalysed by enoyl-CoA hydratase: ECHS1; enoyl-CoA hydratase / 3-hydroxyacyl-CoA dehydrogenase / 3,2-trans-enoyl-CoA isomerase: EHHADH; enoyl-CoA hydratase / long-chain 3-hydroxyacyl-CoA dehydrogenase: HADHA.
* (3S)-3-Hydroxyadipyl-CoA <=> 3-Oxoadipyl-CoA. (3S)-3-Hydroxyadipyl-CoA + NAD+ <=> 3-Oxoadipyl-CoA + NADH + H+ (R06941, EC 1.1.1.35). Catalysed by 3-hydroxyacyl-CoA dehydrogenase: HADH; enoyl-CoA hydratase / 3-hydroxyacyl-CoA dehydrogenase / 3,2-trans-enoyl-CoA isomerase: EHHADH.
* Oxaloacetate <=> L-Aspartate. L-Aspartate + 2-Oxoglutarate <=> Oxaloacetate + L-Glutamate (R00355, EC 2.6.1.1). Catalysed by aspartate aminotransferase, cytoplasmic: GOT1 (134046009); aspartate aminotransferase, mitochondrial: GOT2 (134048212).
* Pyruvate <=> L-Alanine. L-Alanine + 2-Oxoglutarate <=> Pyruvate + L-Glutamate (R00258, EC 2.6.1.2). Catalysed by alanine transaminase: GPT2 (134048391), GPT (134051321).
* Acetate <=> Acetyl-CoA. ATP + Acetate + CoA <=> AMP + Diphosphate + Acetyl-CoA (R00235, EC 6.2.1.1). Catalysed by acetyl-CoA synthetase: ACSS1 (134042796), 134045060, ACSS2 (134051340).
* Formate + Tetrahydrofolate <=> 10-Formyltetrahydrofolate. Tetrahydrofolate + Formate + ATP <=> ADP + Orthophosphate + 10-Formyltetrahydrofolate (R00943, EC 6.3.4.3). Catalysed by methylenetetrahydrofolate dehydrogenase (NADP+) / methenyltetrahydrofolate cyclohydrolase / formyltetrahydrofolate synthetase: MTHFD1 (134045186).
* 10-Formyltetrahydrofolate <=> 5,10-Methenyltetrahydrofolate. 5,10-Methenyltetrahydrofolate + H2O <=> 10-Formyltetrahydrofolate + H+ (R01655, EC 3.5.4.9). Catalysed by methylenetetrahydrofolate dehydrogenase (NADP+) / methenyltetrahydrofolate cyclohydrolase / formyltetrahydrofolate synthetase: MTHFD1.
* 5,10-Methenyltetrahydrofolate <=> 5,10-Methylenetetrahydrofolate. 5,10-Methylenetetrahydrofolate + NADP+ <=> 5,10-Methenyltetrahydrofolate + NADPH (R01220, EC 1.5.1.5). Catalysed by methylenetetrahydrofolate dehydrogenase (NADP+) / methenyltetrahydrofolate cyclohydrolase / formyltetrahydrofolate synthetase: MTHFD1.
* (2R)-3-Sulfolactate <=> 3-Sulfopyruvate. (2R)-3-Sulfolactate + NAD+ <=> 3-Sulfopyruvate + NADH + H+ (R07136, EC 1.1.1.37). Catalysed by malate dehydrogenase: MDH1; malate dehydrogenase: MDH2.
* 3-Oxopropanoate <=> Acetyl-CoA. 3-Oxopropanoate + CoA + NAD+ <=> Acetyl-CoA + CO2 + NADH + H+ (R00705, EC 1.2.1.18, 1.2.1.27). Catalysed by malonate-semialdehyde dehydrogenase (acetylating) / methylmalonate-semialdehyde dehydrogenase: ALDH6A1 (134045126).
* 3-Oxopropanoate <=> Acetyl-CoA. 3-Oxopropanoate + CoA + NADP+ <=> Acetyl-CoA + CO2 + NADPH + H+ (R00706, EC 1.2.1.18). Catalysed by malonate-semialdehyde dehydrogenase (acetylating) / methylmalonate-semialdehyde dehydrogenase: ALDH6A1.
* Glycerone <=> Glycerone phosphate. ATP + Glycerone <=> ADP + Glycerone phosphate (R01011, EC 2.7.1.29). Catalysed by triose/dihydroxyacetone kinase / FAD-AMP lyase (cyclizing): TKFC (134044821).
* D-Fructose 6-phosphate <=> D-Fructose 1,6-bisphosphate. ATP + D-Fructose 6-phosphate <=> ADP + D-Fructose 1,6-bisphosphate (R00756, EC 2.7.1.11). Catalysed by 6-phosphofructokinase 1: PFKP (134044629), PFKL (134047522), PFKM (134055031).
* (S)-Malate <=> Pyruvate + CO2. (S)-Malate + NADP+ <=> Pyruvate + CO2 + NADPH + H+ (R00216, EC 1.1.1.40). Catalysed by malate dehydrogenase (oxaloacetate-decarboxylating)(NADP+): ME1 (134041704), ME3 (134057133).
* Sulfate <=> Adenylyl sulfate. ATP + Sulfate <=> Diphosphate + Adenylyl sulfate (R00529, EC 2.7.7.4). Catalysed by 3'-phosphoadenosine 5'-phosphosulfate synthase: PAPSS1 (134044537), PAPSS2 (134046441).
* Adenylyl sulfate <=> 3'-Phosphoadenylyl sulfate. ATP + Adenylyl sulfate <=> ADP + 3'-Phosphoadenylyl sulfate (R00509, EC 2.7.1.25). Catalysed by 3'-phosphoadenosine 5'-phosphosulfate synthase: PAPSS1, PAPSS2.
* Acetaldehyde <=> Acetate. Acetaldehyde + NAD+ + H2O <=> Acetate + NADH + H+ (R00710, EC 1.2.1.3). Catalysed by aldehyde dehydrogenase (NAD+): ALDH2 (134051139), 134052421, 134052422, ALDH16A1 (134056081); aldehyde dehydrogenase family 9 member A1: ALDH9A1 (134046691); aldehyde dehydrogenase family 7 member A1: ALDH7A1 (134056343).
* Acetaldehyde <=> Acetate. Acetaldehyde + NADP+ + H2O <=> Acetate + NADPH + H+ (R00711, EC 1.2.1.5). Catalysed by aldehyde dehydrogenase (NAD(P)+): 134044943, 134045066.
* Ethylene oxide <=> Ethylene glycol. Ethylene oxide + H2O <=> Ethylene glycol (R05842, EC 3.3.2.10). Catalysed by soluble epoxide hydrolase / lipid-phosphate phosphatase: EPHX2 (134042363).
* Glycolate <=> Glyoxylate. Glycolate + NADP+ <=> Glyoxylate + NADPH + H+ (R00465, EC 1.1.1.79). Catalysed by glyoxylate/hydroxypyruvate reductase: GRHPR.
* Glycolate <=> Glyoxylate. Glycolate + Oxygen <=> Glyoxylate + Hydrogen peroxide (R00475, EC 1.1.3.15). Catalysed by (S)-2-hydroxy-acid oxidase: HAO1 (134042757), HAO2 (134056397).
* Succinate <=> Succinyl-CoA. ITP + Succinate + CoA <=> IDP + Orthophosphate + Succinyl-CoA (R00727, EC 6.2.1.4). Catalysed by succinyl-CoA synthetase alpha subunit: SUCLG1 (134044190); succinyl-CoA synthetase beta subunit: SUCLA2 (134041246), SUCLG2 (134048701).
* Fumarate + Acetoacetate <=> 4-Fumarylacetoacetate. Acetoacetate + Fumarate <=> 4-Fumarylacetoacetate + H2O (R01364, EC 3.7.1.2). Catalysed by fumarylacetoacetase: FAH (134049283).
* Pyruvate <=> Phosphoenolpyruvate. ATP + Pyruvate <=> ADP + Phosphoenolpyruvate (R00200, EC 2.7.1.40). Catalysed by pyruvate kinase: PKM (134048972).
* Pyruvate <=> Acetyl-CoA. Pyruvate + CoA + NAD+ <=> Acetyl-CoA + CO2 + NADH + H+ (R00209, EC 1.2.1.104). Catalysed by pyruvate dehydrogenase E1 component subunit alpha: PDHA1 (134041371); pyruvate dehydrogenase E1 component subunit beta: PDHB (134048843); dihydrolipoyl dehydrogenase: DLD (134043395); pyruvate dehydrogenase E2 component (dihydrolipoyllysine-residue acetyltransferase): DLAT (134053593).
* Succinate semialdehyde <=> Succinate. Succinate semialdehyde + NAD+ + H2O <=> Succinate + NADH + H+ (R00713, EC 1.2.1.24). Catalysed by succinate-semialdehyde dehydrogenase: ALDH5A1 (134047480).
* Oxaloacetate <=> Phosphoenolpyruvate. GTP + Oxaloacetate <=> GDP + Phosphoenolpyruvate + CO2 (R00431, EC 4.1.1.32). Catalysed by phosphoenolpyruvate carboxykinase (GTP): PCK1 (134051393).
* Oxaloacetate <=> Phosphoenolpyruvate. ITP + Oxaloacetate <=> IDP + Phosphoenolpyruvate + CO2 (R00726, EC 4.1.1.32). Catalysed by phosphoenolpyruvate carboxykinase (GTP): PCK1.
* L-Glutamate <=> 2-Oxoglutarate. L-Glutamate + NAD+ + H2O <=> 2-Oxoglutarate + Ammonia + NADH + H+ (R00243, EC 1.4.1.3). Catalysed by glutamate dehydrogenase (NAD(P)+): GLUD1.
* 2-Oxoglutarate <=> Succinyl-CoA. 2-Oxoglutarate + CoA + NAD+ <=> Succinyl-CoA + CO2 + NADH + H+ (R08549, EC 1.2.1.105). Catalysed by 2-oxoglutarate dehydrogenase E1 component: OGDHL (134045980), OGDH (134054753); dihydrolipoyl dehydrogenase: DLD; 2-oxoglutarate dehydrogenase E2 component (dihydrolipoamide succinyltransferase): DLST (134045377).
* L-Glutamate <=> 4-Aminobutanoate. L-Glutamate <=> 4-Aminobutanoate + CO2 (R00261, EC 4.1.1.15). Catalysed by glutamate decarboxylase: GAD2 (134044803), GAD1 (134047142).
* 4-Aminobutanoate <=> Succinate semialdehyde. 4-Aminobutanoate + 2-Oxoglutarate <=> Succinate semialdehyde + L-Glutamate (R01648, EC 2.6.1.19). Catalysed by 4-aminobutyrate aminotransferase / (S)-3-amino-2-methylpropionate transaminase: ABAT (134050323).
* L-Glutamate <=> L-Glutamyl-tRNA(Glu). tRNA(Glu) + L-Glutamate + ATP <=> L-Glutamyl-tRNA(Glu) + Diphosphate + AMP (R05578, EC 6.1.1.17). Catalysed by glutamyl-tRNA synthetase: EARS2 (134050529); bifunctional glutamyl/prolyl-tRNA synthetase: EPRS1 (134042696).
* 5-Aminolevulinate <=> Porphobilinogen. 2 5-Aminolevulinate <=> Porphobilinogen + 2 H2O (R00036, EC 4.2.1.24). Catalysed by porphobilinogen synthase: ALAD (134051731).
* Porphobilinogen <=> Hydroxymethylbilane. 4 Porphobilinogen + H2O <=> Hydroxymethylbilane + 4 Ammonia (R00084, EC 2.5.1.61). Catalysed by hydroxymethylbilane synthase: 134053544, 134057556.
* Hydroxymethylbilane <=> Uroporphyrinogen III. Hydroxymethylbilane <=> Uroporphyrinogen III + H2O (R03165, EC 4.2.1.75). Catalysed by uroporphyrinogen-III synthase: UROS (134046333).
* Isocitrate <=> 2-Oxoglutarate. Isocitrate + NAD+ <=> 2-Oxoglutarate + CO2 + NADH + H+ (R00709, EC 1.1.1.41). Catalysed by isocitrate dehydrogenase (NAD+): IDH3B (134044626), IDH3A (134048967).
* 3-Phospho-D-glycerate <=> 3-Phosphonooxypyruvate. 3-Phospho-D-glycerate + NAD+ <=> 3-Phosphonooxypyruvate + NADH + H+ (R01513, EC 1.1.1.95). Catalysed by D-3-phosphoglycerate dehydrogenase / 2-oxoglutarate reductase: PHGDH (134046882).
* D-Ribose 5-phosphate <=> 5-Phospho-alpha-D-ribose 1-diphosphate. ATP + D-Ribose 5-phosphate <=> AMP + 5-Phospho-alpha-D-ribose 1-diphosphate (R01049, EC 2.7.6.1). Catalysed by ribose-phosphate pyrophosphokinase: PRPS2 (134041357), PRPS1 (134050198).
* L-Pipecolate <=> (S)-2,3,4,5-Tetrahydropyridine-2-carboxylate. L-Pipecolate + Oxygen <=> (S)-2,3,4,5-Tetrahydropyridine-2-carboxylate + Hydrogen peroxide (R02204, EC 1.5.3.7). Catalysed by sarcosine oxidase / L-pipecolate oxidase: PIPOX (134052622).
* L-2-Aminoadipate 6-semialdehyde <=> L-2-Aminoadipate. L-2-Aminoadipate 6-semialdehyde + NAD+ + H2O <=> L-2-Aminoadipate + NADH + H+ (R03102, EC 1.2.1.31). Catalysed by aldehyde dehydrogenase family 7 member A1: ALDH7A1.
* L-2-Aminoadipate 6-semialdehyde <=> L-2-Aminoadipate. L-2-Aminoadipate 6-semialdehyde + NADP+ + H2O <=> L-2-Aminoadipate + NADPH + H+ (R03103, EC 1.2.1.31). Catalysed by aldehyde dehydrogenase family 7 member A1: ALDH7A1.
* L-Serine <=> 5,10-Methylenetetrahydromethanopterin. L-Serine + 5,6,7,8-Tetrahydromethanopterin <=> 5,10-Methylenetetrahydromethanopterin + Glycine + H2O (R09099, EC 2.1.2.1). Catalysed by glycine hydroxymethyltransferase: SHMT1, SHMT2.
* 2-Phospho-D-glycerate <=> 3-Phospho-D-glycerate (R01518, EC 5.4.2.11). Catalysed by 2,3-bisphosphoglycerate-dependent phosphoglycerate mutase: PGAM1 (134045981); bisphosphoglycerate/phosphoglycerate mutase: BPGM (134043875).
* alpha-D-Glucose 6-phosphate <=> beta-D-Fructose 6-phosphate (R02740, EC 5.3.1.9). Catalysed by glucose-6-phosphate isomerase: GPI.
* Homogentisate <=> 4-Maleylacetoacetate. Homogentisate + Oxygen <=> 4-Maleylacetoacetate (R02519, EC 1.13.11.5). Catalysed by homogentisate 1,2-dioxygenase: HGD (134056275).
* 4-Maleylacetoacetate <=> 4-Fumarylacetoacetate (R03181, EC 5.2.1.2). Catalysed by maleylacetoacetate isomerase: GSTZ1 (134045323).
* 3-Fumarylpyruvate <=> Fumarate + Pyruvate. 3-Fumarylpyruvate + H2O <=> Fumarate + Pyruvate (R01085, EC 3.7.1.5). Catalysed by acylpyruvate hydrolase: FAHD1 (134050516).
* Gentisate aldehyde <=> 2,5-Dihydroxybenzoate. 2,5-Dihydroxybenzoate + Hydrogen peroxide <=> Gentisate aldehyde + Oxygen + H2O (R02657, EC 1.2.3.1). Catalysed by aldehyde oxidase: AOX1 (134047126).
* S-(Hydroxymethyl)glutathione <=> S-Formylglutathione. S-(Hydroxymethyl)glutathione + NAD+ <=> S-Formylglutathione + NADH + H+ (R06983, EC 1.1.1.284). Catalysed by S-(hydroxymethyl)glutathione dehydrogenase / alcohol dehydrogenase: 134044564.
* S-Formylglutathione <=> Formate. S-Formylglutathione + H2O <=> Formate + Glutathione (R00527, EC 3.1.2.12). Catalysed by S-formylglutathione hydrolase: ESD (134057759).
* 5-Methyltetrahydrofolate <=> 5,10-Methylenetetrahydrofolate. 5-Methyltetrahydrofolate + NADP+ <=> 5,10-Methylenetetrahydrofolate + NADPH + H+ (R01224, EC 1.5.1.53). Catalysed by methylenetetrahydrofolate reductase (NADPH): MTHFR (134053014).
* D-Gluconic acid <=> 6-Phospho-D-gluconate. ATP + D-Gluconic acid <=> ADP + 6-Phospho-D-gluconate (R01737, EC 2.7.1.12). Catalysed by gluconokinase: IDNK (134056976).
* Xanthine <=> Urate. Xanthine + NAD+ + H2O <=> Urate + NADH + H+ (R02103, EC 1.17.1.4). Catalysed by xanthine dehydrogenase/oxidase: XDH (134042205).
* Urate <=> 5-Hydroxyisourate. Urate + Oxygen + H2O <=> 5-Hydroxyisourate + Hydrogen peroxide (R02106, EC 1.7.3.3). Catalysed by urate oxidase: 134046835.
* 5-Hydroxyisourate <=> 5-Hydroxy-2-oxo-4-ureido-2,5-dihydro-1H-imidazole-5-carboxylate. 5-Hydroxyisourate + H2O <=> 5-Hydroxy-2-oxo-4-ureido-2,5-dihydro-1H-imidazole-5-carboxylate (R06601, EC 3.5.2.17). Catalysed by 5-hydroxyisourate hydrolase: 134048179.
* Ammonia <=> L-Glutamine. ATP + L-Glutamate + Ammonia <=> ADP + Orthophosphate + L-Glutamine (R00253, EC 6.3.1.2). Catalysed by glutamine synthetase: GLUL (134046843), 134051580.
* 1,3,7-Trimethyluric acid <=> 3,6,8-Trimethylallantoin. 1,3,7-Trimethyluric acid + Oxygen + 2 H2O <=> 3,6,8-Trimethylallantoin + CO2 + Hydrogen peroxide (R07981, EC 1.7.3.3). Catalysed by urate oxidase: 134046835.
* 3'-Phosphoadenylyl sulfate <=> Adenylyl sulfate. 3'-Phosphoadenylyl sulfate + H2O <=> Adenylyl sulfate + Orthophosphate (R00508, EC 3.1.3.7). Catalysed by 3'(2'), 5'-bisphosphate nucleotidase: BPNT1 (134042181); Golgi-resident PAP phosphatase: BPNT2 (134049422).
* Sulfite <=> Sulfate. Sulfite + Oxygen + H2O <=> Sulfate + Hydrogen peroxide (R00533, EC 1.8.3.1). Catalysed by sulfite oxidase: SUOX (134054892).
* Hydrogen sulfide <=> S-Sulfanylglutathione. Hydrogen sulfide + Glutathione + Quinone <=> S-Sulfanylglutathione + Hydroquinone (R11929, EC 1.8.5.8). Catalysed by eukaryotic sulfide quinone oxidoreductase: SQOR (134049396).
* S-Sulfanylglutathione <=> Sulfite. S-Sulfanylglutathione + Oxygen + H2O <=> Glutathione + Sulfite (R08678, EC 1.13.11.18). Catalysed by sulfur dioxygenase: ETHE1 (134055922).
* Methanethiol <=> Hydrogen sulfide. Methanethiol + Oxygen + H2O <=> Hydrogen sulfide + Formaldehyde + Hydrogen peroxide (R01851, EC 1.8.3.4). Catalysed by methanethiol oxidase: 134055125, 134055128.
* Thiosulfate <=> Sulfite. Thiosulfate + Cyanide ion <=> Sulfite + Thiocyanate (R01931, EC 2.8.1.1). Catalysed by thiosulfate/3-mercaptopyruvate sulfurtransferase: 134043596, TST (134043598).
* Carbamoyl phosphate <=> Ammonia + CO2. 2 ATP + Ammonia + CO2 + H2O <=> 2 ADP + Orthophosphate + Carbamoyl phosphate (R00149, EC 6.3.4.16). Catalysed by carbamoyl-phosphate synthase (ammonia): CPS1 (134052319).
* D-Glucose 1-phosphate <=> UDP-glucose. UTP + D-Glucose 1-phosphate <=> Diphosphate + UDP-glucose (R00289, EC 2.7.7.9). Catalysed by UTP--glucose-1-phosphate uridylyltransferase: UGP2 (134042780).
* UDP-glucose <=> UDP-glucuronate. UDP-glucose + H2O + 2 NAD+ <=> UDP-glucuronate + 2 NADH + 2 H+ (R00286, EC 1.1.1.22). Catalysed by UDPglucose 6-dehydrogenase: UGDH (134044305).
* O-Phospho-L-serine <=> L-Serine. O-Phospho-L-serine + H2O <=> L-Serine + Orthophosphate (R00582, EC 3.1.3.3). Catalysed by phosphoserine phosphatase: PSPH (134052638).
* Ethanol <=> Acetaldehyde. Ethanol + NADP+ <=> Acetaldehyde + NADPH + H+ (R00746, EC 1.1.1.2). Catalysed by alcohol dehydrogenase (NADP+): AKR1A1 (134046917).
* Ethanol <=> Acetaldehyde. Ethanol + NAD+ <=> Acetaldehyde + NADH + H+ (R00754, EC 1.1.1.1). Catalysed by S-(hydroxymethyl)glutathione dehydrogenase / alcohol dehydrogenase: 134044564.
* D-Fructose <=> D-Fructose 1-phosphate. ATP + D-Fructose <=> ADP + D-Fructose 1-phosphate (R00866, EC 2.7.1.3). Catalysed by ketohexokinase: KHK (134041527).
* D-Fructose 1-phosphate <=> Glycerone phosphate. D-Fructose 1-phosphate <=> Glycerone phosphate + D-Glyceraldehyde (R02568, EC 4.1.2.13). Catalysed by fructose-bisphosphate aldolase, class I: ALDOC, 134056501.
* alpha-D-Glucose <=> beta-D-Glucose (R01602, EC 5.1.3.3). Catalysed by aldose 1-epimerase: GALM (134042303).
* D-Glucono-1,5-lactone <=> D-Gluconic acid. D-Glucono-1,5-lactone + H2O <=> D-Gluconic acid (R01519, EC 3.1.1.17). Catalysed by gluconolactonase: 134057965, 134057966.
* beta-D-Glucose <=> beta-D-Glucose 6-phosphate. ATP + beta-D-Glucose <=> ADP + beta-D-Glucose 6-phosphate (R01600, EC 2.7.1.1, 2.7.1.2). Catalysed by hexokinase: 134046293, 134046294, HK3 (134049848), 134054619; glucokinase: GCK (134054631).
* beta-D-Glucose <=> beta-D-Glucose 6-phosphate. beta-D-Glucose + ADP <=> beta-D-Glucose 6-phosphate + AMP (R09086, EC 2.7.1.147). Catalysed by ADP-dependent glucokinase: ADPGK (134049178).
* alpha-D-Glucose <=> alpha-D-Glucose 6-phosphate. ATP + alpha-D-Glucose <=> ADP + alpha-D-Glucose 6-phosphate (R01786, EC 2.7.1.1, 2.7.1.2). Catalysed by hexokinase: 134046293, 134046294, HK3, 134054619; glucokinase: GCK.
* alpha-D-Glucose <=> alpha-D-Glucose 6-phosphate. alpha-D-Glucose + ADP <=> alpha-D-Glucose 6-phosphate + AMP (R09085, EC 2.7.1.147). Catalysed by ADP-dependent glucokinase: ADPGK.
* D-Glucose 1-phosphate <=> alpha-D-Glucose 6-phosphate (R00959, EC 5.4.2.2). Catalysed by phosphoglucomutase: PGM1 (134046990); phosphoglucomutase / phosphopentomutase: PGM2 (134044294).
* Butanoyl-CoA <=> Crotonoyl-CoA. Butanoyl-CoA + FAD <=> FADH2 + Crotonoyl-CoA (R01175, EC 1.3.8.1). Catalysed by butyryl-CoA dehydrogenase: ACADS (134050866).
* Benzoyl phosphate <=> Benzoate. Benzoyl phosphate + H2O <=> Benzoate + Orthophosphate (R01421, EC 3.6.1.7). Catalysed by acylphosphatase: ACYP2 (134042747), ACYP1 (134045389).
* Pyridoxal <=> 4-Pyridoxate. Pyridoxal + Oxygen + H2O <=> 4-Pyridoxate + Hydrogen peroxide (R01709, EC 1.2.3.1). Catalysed by aldehyde oxidase: AOX1.
* Pyridoxamine <=> Pyridoxal. Pyridoxamine + H2O + Oxygen <=> Pyridoxal + Ammonia + Hydrogen peroxide (R01710, EC 1.4.3.5). Catalysed by pyridoxamine 5'-phosphate oxidase: PNPO (134053366).
* Pyridoxine <=> Pyridoxal. Pyridoxine + Oxygen <=> Pyridoxal + Hydrogen peroxide (R01711, EC 1.4.3.5). Catalysed by pyridoxamine 5'-phosphate oxidase: PNPO.
* L-Threonine <=> Glycine. L-Threonine <=> Glycine + Acetaldehyde (R00751, EC 4.1.2.48). Catalysed by threonine aldolase: 134052113.
* (S)-Lactate <=> Pyruvate. (S)-Lactate + NAD+ <=> Pyruvate + NADH + H+ (R00703, EC 1.1.1.27). Catalysed by L-lactate dehydrogenase: LDHB (134042974), 134044820.
* epsilon-Caprolactone <=> 6-Hydroxyhexanoic acid. epsilon-Caprolactone + H2O <=> 6-Hydroxyhexanoic acid (R03751, EC 3.1.1.17). Catalysed by gluconolactonase: 134057965, 134057966.
* 6-Hydroxyhexanoic acid <=> Adipate semialdehyde. 6-Hydroxyhexanoic acid + NADP+ <=> Adipate semialdehyde + NADPH + H+ (R05231, EC 1.1.1.2). Catalysed by alcohol dehydrogenase (NADP+): AKR1A1.
* 3-Hydroxy-3-(4-methylpent-3-en-1-yl)glutaryl-CoA <=> 7-Methyl-3-oxo-6-octenoyl-CoA. 3-Hydroxy-3-(4-methylpent-3-en-1-yl)glutaryl-CoA <=> 7-Methyl-3-oxo-6-octenoyl-CoA + Acetate (R08090, EC 4.1.3.4). Catalysed by hydroxymethylglutaryl-CoA lyase: HMGCLL1 (134041667), HMGCL (134053886).
* 3-Hydroxy-5-methylhex-4-enoyl-CoA <=> 5-Methyl-3-oxo-4-hexenoyl-CoA. 3-Hydroxy-5-methylhex-4-enoyl-CoA + NAD+ <=> 5-Methyl-3-oxo-4-hexenoyl-CoA + NADH + H+ (R08094, EC 1.1.1.35). Catalysed by 3-hydroxyacyl-CoA dehydrogenase: HADH.
* O-Phospho-L-serine <=> 3-Phosphonooxypyruvate. O-Phospho-L-serine + 2-Oxoglutarate <=> 3-Phosphonooxypyruvate + L-Glutamate (R04173, EC 2.6.1.52). Catalysed by phosphoserine aminotransferase: PSAT1 (134056568).
* Protoanemonin <=> cis-Acetylacrylate. Protoanemonin + H2O <=> cis-Acetylacrylate (R05510, EC 3.1.1.45). Catalysed by carboxymethylenebutenolidase: 134048170, CMBL (134051199).
* cis-4-Carboxymethylenebut-2-en-4-olide <=> 2-Maleylacetate. cis-4-Carboxymethylenebut-2-en-4-olide + H2O <=> 2-Maleylacetate (R03893, EC 3.1.1.45). Catalysed by carboxymethylenebutenolidase: 134048170, CMBL.
* Chloroacetaldehyde <=> Chloroacetic acid. Chloroacetaldehyde + NAD+ + H2O <=> Chloroacetic acid + NADH + H+ (R05286, EC 1.2.1.3). Catalysed by aldehyde dehydrogenase (NAD+): ALDH2, 134052421, 134052422, ALDH16A1.
* trans-3-Chloro-2-propene-1-ol <=> trans-3-Chloroallyl aldehyde. trans-3-Chloro-2-propene-1-ol + NAD+ <=> trans-3-Chloroallyl aldehyde + NADH + H+ (R05233, EC 1.1.1.1). Catalysed by S-(hydroxymethyl)glutathione dehydrogenase / alcohol dehydrogenase: 134044564.
* trans-3-Chloroallyl aldehyde <=> trans-3-Chloroacrylic acid. trans-3-Chloroallyl aldehyde + H2O <=> trans-3-Chloroacrylic acid + 2 H+ (R05237, EC 1.2.1.3). Catalysed by aldehyde dehydrogenase (NAD+): ALDH2, 134052421, 134052422, ALDH16A1.
* cis-3-Chloro-2-propene-1-ol <=> cis-3-Chloroallyl aldehyde. cis-3-Chloro-2-propene-1-ol + NAD+ <=> cis-3-Chloroallyl aldehyde + NADH + H+ (R05234, EC 1.1.1.1). Catalysed by S-(hydroxymethyl)glutathione dehydrogenase / alcohol dehydrogenase: 134044564.
* cis-3-Chloroallyl aldehyde <=> cis-3-Chloroacrylic acid. cis-3-Chloroallyl aldehyde + H2O <=> cis-3-Chloroacrylic acid + 2 H+ (R05238, EC 1.2.1.3). Catalysed by aldehyde dehydrogenase (NAD+): ALDH2, 134052421, 134052422, ALDH16A1.
* Phenylacetaldehyde <=> Phenylacetic acid. Phenylacetaldehyde + NAD+ + H2O <=> Phenylacetic acid + NADH + H+ (R02536, EC 1.2.1.5). Catalysed by aldehyde dehydrogenase (NAD(P)+): 134044943, 134045066.
* Phenylacetaldehyde <=> Phenylacetic acid. Phenylacetaldehyde + NADP+ + H2O <=> Phenylacetic acid + NADPH + H+ (R02537, EC 1.2.1.5). Catalysed by aldehyde dehydrogenase (NAD(P)+): 134044943, 134045066.
* cis-2-Chloro-4-carboxymethylenebut-2-en-1,4-olide <=> 2-Chloromaleylacetate. cis-2-Chloro-4-carboxymethylenebut-2-en-1,4-olide + H2O <=> 2-Chloromaleylacetate (R05511, EC 3.1.1.45). Catalysed by carboxymethylenebutenolidase: 134048170, CMBL.
* trans-4-Carboxymethylenebut-2-en-4-olide <=> 2-Maleylacetate. trans-4-Carboxymethylenebut-2-en-4-olide + H2O <=> 2-Maleylacetate (R06838, EC 3.1.1.45). Catalysed by carboxymethylenebutenolidase: 134048170, CMBL.
* 2,5-Dichloro-carboxymethylenebut-2-en-4-olide <=> 2,5-Dichloro-4-oxohex-2-enedioate. 2,5-Dichloro-carboxymethylenebut-2-en-4-olide + H2O <=> 2,5-Dichloro-4-oxohex-2-enedioate (R06835, EC 3.1.1.45). Catalysed by carboxymethylenebutenolidase: 134048170, CMBL.
* 1-Hydroxymethylnaphthalene <=> 1-Naphthaldehyde. 1-Hydroxymethylnaphthalene + NAD+ <=> 1-Naphthaldehyde + NADH + H+ (R06917, EC 1.1.1.1). Catalysed by S-(hydroxymethyl)glutathione dehydrogenase / alcohol dehydrogenase: 134044564.
* (2-Naphthyl)methanol <=> 2-Naphthaldehyde. (2-Naphthyl)methanol + NAD+ <=> 2-Naphthaldehyde + NADH + H+ (R06927, EC 1.1.1.1). Catalysed by S-(hydroxymethyl)glutathione dehydrogenase / alcohol dehydrogenase: 134044564.
* 2,4-Diamino-6-nitrotoluene <=> 4-Acetamido-2-amino-6-nitrotoluene. 2,4-Diamino-6-nitrotoluene + Acetyl-CoA <=> 4-Acetamido-2-amino-6-nitrotoluene + CoA (R08036, EC 2.3.1.5). Catalysed by arylamine N-acetyltransferase: 134048401, 134048417, 134048431.
* Citronellyl-CoA <=> Geranoyl-CoA. Citronellyl-CoA + Acceptor <=> Geranoyl-CoA + Reduced acceptor (R08089, EC 1.3.99.-). Catalysed by citronellyl-CoA dehydrogenase: 134053088.
* 5-Fluoromuconolactone <=> 2-Maleylacetate. 5-Fluoromuconolactone + H2O <=> 2-Maleylacetate + Hydrofluoric acid (R08120, EC 3.1.1.45). Catalysed by carboxymethylenebutenolidase: 134048170, CMBL.
* 4-Fluoromuconolactone <=> 2-Maleylacetate. 4-Fluoromuconolactone + H2O <=> 2-Maleylacetate + Hydrofluoric acid (R08121, EC 3.1.1.45). Catalysed by carboxymethylenebutenolidase: 134048170, CMBL.
* 2,3,5-Trichlorodienelactone <=> 2,3,5-Trichloromaleylacetate. 2,3,5-Trichlorodienelactone + H2O <=> 2,3,5-Trichloromaleylacetate (R09136, EC 3.1.1.45). Catalysed by carboxymethylenebutenolidase: 134048170, CMBL.
* 3-Chloro-2-methyldienelactone <=> 3-Chloro-2-methylmaleylacetate. 3-Chloro-2-methyldienelactone + H2O <=> 3-Chloro-2-methylmaleylacetate (R09220, EC 3.1.1.45). Catalysed by carboxymethylenebutenolidase: 134048170, CMBL.
* 2-Chloro-5-methyl-cis-dienelactone <=> 2-Chloro-5-methylmaleylacetate. 2-Chloro-5-methyl-cis-dienelactone + H2O <=> 2-Chloro-5-methylmaleylacetate (R09222, EC 3.1.1.45). Catalysed by carboxymethylenebutenolidase: 134048170, CMBL.

## Other genes on the map
* AMACR (134056781): (RefSeq) alpha-methylacyl-CoA racemase [K01796; EC 5.1.99.4]
* PDHX (134044946): dihydrolipoamide dehydrogenase-binding protein of pyruvate dehydrogenase complex [K13997]

## Modules complete in this genome
* Pentose phosphate pathway (Pentose phosphate cycle) (M00004)
* Pentose phosphate pathway, oxidative phase, glucose-6P => ribulose-5P (M00006)
* Pentose phosphate pathway, non-oxidative phase, fructose-6P => ribose-5P (M00007)
